Carbohydrates and related molecules in an organism or community that the file does not name
Subsystem of SRR9220127.asm1 (Gibbons-Lab/2021_microbiome_course_data), a genome-scale metabolic model of an organism or community that the file does not name. It holds 19 reactions and 17 genes.
The model file names no subsystems; reactions are grouped by the subsystem or pathway that their identifiers have in BiGG, VMH, KEGG or MetaCyc, so a group may be only a fragment of its pathway.

1. Aldehyde dehydrogenase  propanal  NAD (ALDD3)
   H2O + NAD+ + Propanal => 2 H+ + NADH + Propionate (n-C3:0)  (cytosol)
   Genes: k141_126_18
   MetaNetX MNXR95751

2. Aldehyde dehydrogenase  aminoacetaldehyde  NAD (ALDD31_1)
   Aminoacetaldehyde C2H5NO + H2O + NAD+ => Glycine + 2 H+ + NADH  (cytosol)
   Genes: k141_126_18
   MetaNetX MNXR95752

3. Aldehyde dehydrogenase  pentanal  NAD (ALDD5), EC 1.2.1.19, 1.2.1.24, 1.2.1.3
   H2O + NAD+ + Pentanal => 2 H+ + NADH + Pentanoate  (cytosol)
   Genes: k141_126_18
   MetaNetX MNXR95757

4. Aldehyde dehydrogenase  hexanal  NAD (ALDD6), EC 1.2.1.3, 1.2.1.36, 1.2.1.48, 1.2.1.5
   H2O + Hexanal + NAD+ => 2 H+ + Hexanoate (n-C6:0) + NADH  (cytosol)
   Genes: k141_126_18
   MetaNetX MNXR95758

5. Beta glucosidase  cellobiose (BG_CELLB), EC 3.2.1.21, 3.2.1.74
   Cellobiose + H2O => 2 D-Glucose  (extracellular space)
   Genes: k141_337_65 or k141_682_57
   KEGG R00306, R06104; MetaNetX MNXR96241

6. Beta glucosidase  methyl alpha D glucoside (BG_MADG), EC 3.2.1.21
   H2O + Alpha Methyl D glucoside => D-Glucose + Methanol  (extracellular space)
   Genes: k141_682_57
   MetaNetX MNXR142673

7. Beta glucosidase (BG_MBDG), EC 3.2.1.21
   H2O + Beta Methylglucoside => D-Glucose + Methanol  (extracellular space)
   Genes: k141_682_57
   MetaNetX MNXR96248

8. Galactarate dehydratase (GALCTD_1), EC 4.2.1.42
   D Galactarate => 5 Dehydro 4 deoxy D glucarate + H2O  (cytosol)
   Genes: k141_729_160
   Rhea 16005, 16006; KEGG R05608; MetaNetX MNXR99955

9. 5 dehydro 4 deoxyglucarate aldolase (GLCRAL_1), EC 4.1.2.20
   5 Dehydro 4 deoxy D glucarate => 2 Hydroxy 3 oxopropanoate + Pyruvate  (cytosol)
   Rhea 27726, 27727; KEGG R02754; MetaNetX MNXR100219

10. 2 hydroxy 3 oxopropionate reductase  NAD (HOXPRx), EC 1.1.1.60
   (R)-Glycerate + NAD+ <=> 2 Hydroxy 3 oxopropanoate + H+ + NADH  (cytosol)
   Genes: k141_871_13
   Rhea 18845, 18846; KEGG R01745; MetaNetX MNXR100682

11. Glucarate dehydratase (GLCRD_1), EC 4.2.1.40
   D-Glucarate => 5 Dehydro 4 deoxy D glucarate + H2O  (cytosol)
   Genes: k141_682_129
   Rhea 14573, 14574; KEGG R02752; MetaNetX MNXR100220

12. Glyoxalate carboligase (GLXCBL), EC 4.1.1.47
   2 Glyoxylate + H+ => 2 Hydroxy 3 oxopropanoate + CO2  (cytosol)
   Genes: k141_479_59
   Rhea 10136, 10137; KEGG R00013; MetaNetX MNXR100303

13. Inositol catabolic reactions  lumped (INSCR)
   2-Inosose + ATP => ADP + Dihydroxyacetone phosphate + 2 H+ + Malonate semialdehyde  (cytosol)
   Genes: k141_648_110 and k141_729_171
   MetaNetX MNXR100843

14. Alpha N arabinofuranosidase (LAAF)
   Alpha L Arabinan + 3 H2O => 3 L-Arabinose  (extracellular space)
   Genes: k141_770_8
   MetaNetX MNXR100955

15. Methyl cis aconitase (MCA)
   2-Methylcitrate <=> Methylisocitrate  (cytosol)
   Genes: k141_472_89
   MetaNetX MNXR95385

16. B phosphoglucomutase (PGMT_B), EC 5.4.2.6
   Beta D glucose 6 phosphate <=> Beta D Glucose 1 phosphate  (cytosol)
   Genes: k141_225_3 or k141_264_105
   Rhea 20113, 20114; KEGG R02728; MetaNetX MNXR102549

17. Salicin 6 phosphate glucohydrolase (S6PG), EC 3.2.1.86
   H2O + Salicin 6-phosphate => 2 Hydroxymethyl phenol + D-Glucose 6-phosphate  (cytosol)
   Genes: k141_337_65 or k141_538_50 or k141_654_164 or (k141_337_65 and k141_654_164)
   MetaNetX MNXR95104

18. Succinate dehydrogenase (SUCD5_BS)
   FADH2 [cytosol] + 2 H+ [extracellular space] + Menaquinone 7 [cytosol] => FAD [cytosol] + 2 H+ [cytosol] + Menaquinol 7 [cytosol]
   Genes: k141_349_10
   MetaNetX MNXR104631

19. Tartrate decarboxylase (TARTDC), EC 4.1.1.73
   H+ + L-tartrate => CO2 + (R)-Glycerate  (cytosol)
   Genes: k141_654_100
   Rhea 13317, 13318; KEGG R01751; MetaNetX MNXR104719